Aminosugar metabolism in Enterococcus faecalis B1505
Subsystem of AGORA2 Enterococcus faecalis B1505, a genome-scale metabolic model of Enterococcus faecalis B1505, version 2.01. It holds 12 reactions and 16 genes.

- N-acetyl-D-glucosamine + ATP → N-acetyl-D-glucosamine 6-phosphate(2-) + ADP + proton in the cytosol. N-Acetylglucosamine Kinase (EC 2.7.1.59), no gene assigned. Rhea 17420; KEGG R01201; MetaNetX MNXR95249.
- N-acetyl-D-glucosamine 6-phosphate(2-) + Water → Acetate + D-Glucosamine 6-phosphate in the cytosol. N-Acetylglucosamine-6-Phosphate Deacetylase (EC 3.5.1.25), encoded by S95_RS10515 or S95_RS18340. Rhea 22939; KEGG R02059; MetaNetX MNXR95528.
- D-Glucosamine 6-phosphate + Water → D-Fructose 6-phosphate + Ammonium in the cytosol. Glucosamine-6-Phosphate Deaminase (EC 3.5.99.6), encoded by S95_RS06305 or S95_RS06380. Rhea 12175; KEGG R00765; MetaNetX MNXR99905.
- D-Fructose 6-phosphate + L-glutamine → D-Glucosamine 6-phosphate + L-glutamate in the cytosol. Glutamine-Fructose-6-Phosphate Transaminase (EC 2.6.1.16), encoded by 1157343.3.1989.peg. MetaNetX MNXR100107.
- N-acetyl-D-mannosamine 6-phosphate(2-) ⇌ N-acetyl-D-glucosamine 6-phosphate(2-) in the cytosol. N-acetylmannosamine 6-phosphate epimerase (EC 5.1.3.9), encoded by S95_RS06690. MetaNetX MNXR81674.
- N-Acetyl-D-glucosamine 1-phosphate + proton + UTP → Diphosphate + UDP-N-acetyl-alpha-D-glucosamine(2-) in the cytosol. UDP-N-Acetylglucosamine Diphosphorylase (EC 2.7.7.23), encoded by 1157343.3.102_5_4.peg. MetaNetX MNXR105033.
- UDP-N-acetyl-alpha-D-glucosamine(2-) ⇌ UDP-N-acetyl-D-mannosamine in the cytosol. UDP-N-acetylglucosamine 2-epimerase (EC 5.1.3.14), encoded by S95_RS17410. MetaNetX MNXR55976.
- UDP-N-acetyl-D-mannosamine + Undecaprenyl diphospho N-acetyl-glucosamine ⇌ N-Acetyl-beta-D-mannosaminyl-1,4-N-acetyl-D- glucosaminyldiphosphoundecaprenol + proton + UDP in the cytosol. beta-1,4-N-acetylmannosaminyltransferase (EC 2.4.1.187), encoded by S95_RS09825. MetaNetX MNXR71097.
- Water + UDP-N-acetyl-alpha-D-glucosamine(2-) ⇌ N-acetyl-D-mannosamine + proton + UDP in the cytosol. UDP-N-acetyl-D-glucosamine 2-epimerase (Hydrolysis) (EC 3.2.1.183, 5.1.3.14, 5.1.3.7), encoded by S95_RS17410. KEGG R00414; MetaNetX MNXR105025.
- UDP-N-acetyl-alpha-D-glucosamine(2-) ⇌ UDP-N-acetyl-D-galactosamine(2-) in the cytosol. UDP-N-Acetylglucosamine 4-Epimerase (EC 5.1.3.7), encoded by S95_RS09325 or S95_RS14275 or S95_RS16745 or S95_RS07220. MetaNetX MNXR55978.
- Phosphoenolpyruvate + UDP-N-acetyl-alpha-D-glucosamine(2-) ⇌ hydrogenphosphate + UDP-N-acetyl-3-O-(1-carboxyvinyl)-D-glucosamine in the cytosol. UDP-N-acetylglucosamine 1-carboxyvinyltransferase (EC 2.5.1.7), encoded by S95_RS15930 or S95_RS09805. MetaNetX MNXR55980.
- UDP-D-galactose(2-) → UDP-D-galacto-1,4-furanose in the cytosol. UDPgalactopyranose mutase (EC 5.4.99.9), encoded by S95_RS15545. MetaNetX MNXR55999.